Pterin biosynthesis in Escherichia coli K-12
Subsystem of Escherichia_coli_K12_SEED_model (ErlonMendes/Engenharia-Quimica-MATLAB), a genome-scale metabolic model of Escherichia coli K-12. It holds 6 reactions and 2 genes.

- H2O + GTP -> Formamidopyrimidine nucleoside triphosphate in the cytosol. GTP 7,8-8,9-dihydrolase (EC 3.5.4.16), encoded by peg.2128.
- H2O + Formamidopyrimidine nucleoside triphosphate <-> Formate + H+ + 2,5-Diaminopyrimidine nucleoside triphosphate in the cytosol. Formamidopyrimidine nucleoside triphosphate 7,8-8,9-dihydrolase (EC 3.5.4.16), encoded by peg.2128.
- 2,5-Diaminopyrimidine nucleoside triphosphate <-> 2,5-Diamino-6-(5'-triphosphoryl-3',4'-trihydroxy-2'-oxopentyl)- amino-4-oxopyrimidine in the cytosol. GTP 7,8-8,9-dihydrolase (EC 3.5.4.16), encoded by peg.2128.
- 2,5-Diamino-6-(5'-triphosphoryl-3',4'-trihydroxy-2'-oxopentyl)- amino-4-oxopyrimidine -> H2O + 7,8-Dihydroneopterin 3'-triphosphate in the cytosol. 2-Amino-4-hydroxy-6-(erythro-1,2,3-trihydroxypropyl) (EC 3.5.4.16), encoded by peg.2128.
- NADH + H+ + Dihydrobiopterin <-> NAD + Tetrahydrobiopterin in the cytosol. NADH:6,7-dihydropteridine oxidoreductase (EC 1.5.1.34), encoded by peg.576.
- NADPH + H+ + Dihydrobiopterin <-> NADP + Tetrahydrobiopterin in the cytosol. NADPH:6,7-dihydropteridine oxidoreductase (EC 1.5.1.34), encoded by peg.576.

Genes: peg.2128, peg.576